Cardiolipin Biosynthesis CL(14:1(11Z)/15:1(9Z)/16:1(11Z)/25:1(11Z)) (SMP0009075, PW009933)

Organism: Saccharomyces cerevisiae
Category: Metabolic

Description:
The biosynthesis of cardiolipin (CL) begins in the endoplasmic reticulum. Glycerone phosphate interacts with an NADPH resulting in the release of NADP and glycerol 3-phosphate. Glycerol 3-phosphate reacts with glycerol-3-phosphate O-acyltransferase resulting in the release of 1-acyl-sn-glycerol 3-phosphate (lysophosphatidic acid or LysoPA). The resulting compound reacts with an acyl-CoA via lysophosphatidate acyltransferase, resulting in the release of a phosphatidic acid (PA or 1,2-diacyl-sn-glycerol 3-phosphate). Phosphatidic acid is transported to the mitochondrial outer membrane. Once in, it gets transported into the mitochondrial inner membrane. The phosphatidic acid reacts with cytidine triphosphate through a phosphatidate cytidyltransferase resulting in the release of a CDP-diacylglycerol (CDP-DG). The resulting compound reacts with a glycerol 3-phosphate through a CDP-diacylglycerol-glycerol-3-phosphate 3-phosphatidyltransferase resulting in the release of cytidine monophosphate and phosphatidylglycerophosphate (PGP). PGP reacts with phosphatidylglycerophosphatase GEP4 resulting in the release of phosphatidylglycerol (PG). PG reacts with a CDP-DG through a cardiolipin synthase resulting in the release of CL and cytidine monophosphate. Cardiolipin remodelling begins with the removal of an acyl chain to form 1-monolysocardiolipin (1-MLCL) via the lipase Cld1p. This is followed by the enzyme Taz1p transferring an acyl chain from a phospholipid (e.g. phosphatidylcholine) to reform cardiolipin.

Reactions:
1. Hydrogen Ion + Glycerone phosphate + NADPH => NADP + Glycerol 3-phosphate
2. (2E)-Hexadecenoyl-CoA + Glycerol 3-phosphate => Coenzyme A + 1-palmitoylglycerol 3-phosphate; enzyme: Glycerol-3-phosphate O-acyltransferase (GPT2, SCT1)
3. Palmityl-CoA + 1-palmitoylglycerol 3-phosphate => Coenzyme A + PA(14:1(11Z)/15:1(9Z)); enzyme: oleoyl-CoA: lysophosphatidate acyltransferase (LOA1, ALE1, TGL4, SLC1, TGL5)
4. Transport: PA(14:1(11Z)/15:1(9Z)) [Mitochondrial Outer Membrane] => PA(14:1(11Z)/15:1(9Z)) [Inner Membrane]; transporter: Ups1/Mdm35p heterodimer (UPS1, MDM35)
5. Transport: PA(14:1(11Z)/15:1(9Z)) [Endoplasmic Reticulum] => PA(14:1(11Z)/15:1(9Z)) [Mitochondrial Outer Membrane]; transporter: ERMES COMPLEX (MMM1, MDM12, MDM10, MDM34)
6. PA(14:1(11Z)/15:1(9Z)) + Cytidine triphosphate + Hydrogen Ion => CDP-DG(14:1(11Z)/15:1(9Z)) + Pyrophosphate; enzyme: Phosphatidate cytidylyltransferase (CDS1, TAM41); EC 2.7.7.41
7. CDP-DG(14:1(11Z)/15:1(9Z)) + Glycerol 3-phosphate => Cytidine monophosphate + PGP(16:0/16:0) + Hydrogen Ion; enzyme: CDP-diacylglycerol--glycerol-3-phosphate 3-phosphatidyltransferase (PGS1); EC 2.7.8.5
8. Water + PGP(16:0/16:0) => PG(16:0/16:0) + Phosphate; enzyme: Phosphatidylglycerophosphatase GEP4, mitochondrial (GEP4); EC 3.1.3.27
9. PG(16:0/16:0) + CDP-DG(16:1(11Z)/25:1(11Z)) => Cytidine monophosphate + CL(14:1(11Z)/15:1(9Z)/16:1(11Z)/25:1(11Z)) + Hydrogen Ion; enzyme: Cardiolipin synthase (CMP-forming) (CRD1); EC 2.7.8.41
10. CL(14:1(11Z)/15:1(9Z)/16:1(11Z)/25:1(11Z)) => CL(14:1(11Z)/15:1(9Z)/16:1(11Z)/25:1(11Z)) (the change is not specified)
11. CL(14:1(11Z)/15:1(9Z)/16:1(11Z)/25:1(11Z)) => 1-MLCL(0:0/16:0/16:0/16:0); enzyme: lipase Cldp1 (CENPK1137D_3078)
12. 1-MLCL(0:0/16:0/16:0/16:0) => 2-MLCL(16:0/16:0/16:0/0:0)
13. 2-MLCL(16:0/16:0/16:0/0:0) => 2-MLCL(16:0/16:0/16:0/0:0) (the change is not specified)
14. 2-MLCL(16:0/16:0/16:0/0:0) => CL(14:1(11Z)/15:1(9Z)/16:1(11Z)/25:1(11Z)); enzyme: transacylase Taz1p (CENPK1137D_1833)

Proteins:
Glycerol-3-phosphate O-acyltransferase 2 (GPT2, P36148); Glycerol-3-phosphate O-acyltransferase 1 (SCT1, P32784); acyl-CoA:lyso-phospholipid acyltransferase (ALE1, Q08548); Probable 1-acyl-sn-glycerol-3-phosphate acyltransferase (SLC1, P33333); Lipase 4 (TGL4, P36165); Lysophosphatidic acid:oleoyl-CoA acyltransferase 1 (LOA1, Q06508); Lipase 5 (TGL5, Q12043); CDP-diacylglycerol--glycerol-3-phosphate 3-phosphatidyltransferase (PGS1, P25578); Phosphatidate cytidylyltransferase, mitochondrial (TAM41, P53230); Phosphatidylglycerophosphatase GEP4, mitochondrial (GEP4, P38812); Protein UPS1, mitochondrial (UPS1, Q05776); Mitochondrial distribution and morphology protein 34 (MDM34, P53083); Phosphatidate cytidylyltransferase (CDS1, P38221); Mitochondrial distribution and morphology protein 35 (MDM35, O60200); Maintenance of mitochondrial morphology protein 1 (MMM1, P41800); Mitochondrial distribution and morphology protein 10 (MDM10, P18409); Mitochondrial distribution and morphology protein 12 (MDM12, Q92328); Cardiolipin synthase (CMP-forming) (CRD1, Q07560); lipase Cldp1 (CENPK1137D_3078, N1P9W4); transacylase Taz1p (CENPK1137D_1833, N1NWI7)

Metabolites:
(2E)-Hexadecenoyl-CoA; 1-MLCL(0:0/16:0/16:0/16:0); 1-palmitoylglycerol 3-phosphate; 2-MLCL(16:0/16:0/16:0/0:0); CDP-DG(14:1(11Z)/15:1(9Z)); CDP-DG(16:1(11Z)/25:1(11Z)); CL(14:1(11Z)/15:1(9Z)/16:1(11Z)/25:1(11Z)); Coenzyme A; Cytidine monophosphate; Cytidine triphosphate; Glycerol 3-phosphate; Glycerone phosphate; Hydrogen Ion; NADP; NADPH; PA(14:1(11Z)/15:1(9Z)); PG(16:0/16:0); PGP(16:0/16:0); Palmityl-CoA; Phosphate; Pyrophosphate; Water